SRR9220558.asm1 (Gibbons-Lab/2021_microbiome_course_data): Cofactor and Prosthetic Group Biosynthesis
Organism: an organism or community that the file does not name
160 reactions and 183 genes.
The model file names no subsystems; reactions are grouped by the subsystem or pathway that their identifiers have in BiGG, VMH, KEGG or MetaCyc, so a group may be only a fragment of its pathway.

reaction | equation | compartment | EC | gene rule | PMID
P-aminobenzoyl-glutamate hydrolase | 4-aminobenzoyl-glutamate + H2O <-> 4-Aminobenzoate + L-Glutamate | cytosol | - | k141_24_72 and k141_24_73 | -
Dihydropteroate synthase | 4-Aminobenzoate + 6-hydroxymethyl-dihydropterin pyrophosphate -> Dihydropteroate + Diphosphate | cytosol | 2.5.1.15 | k141_150_160 | -
Dihydrofolate synthase | ATP + Dihydropteroate + L-Glutamate -> ADP + 7,8-Dihydrofolate + H+ + Phosphate | cytosol | 6.3.2.12, 6.3.2.17 | k141_189_160 | -
Dihydrofolate reductase | 7,8-Dihydrofolate + H+ + NADPH <-> NADP+ + 5,6,7,8-Tetrahydrofolate | cytosol | 1.5.1.3 | k141_145_174 or k141_150_160 or k141_17_6 or k141_189_74 or k141_240_149 | -
Gamma-glutamylcysteine synthetase | ATP + L-Cysteine + L-Glutamate -> ADP + Gamma-L-Glutamyl-L-cysteine + H+ + Phosphate | cytosol | 6.3.2.2 | k141_145_308 | -
Glutathione synthetase | ATP + Gamma-L-Glutamyl-L-cysteine + Glycine -> ADP + Reduced glutathione + H+ + Phosphate | cytosol | 6.3.2.3 | k141_145_31 | -
Formaldehyde glutathione ligase (spontaneous) | Formaldehyde + Reduced glutathione <-> Hydroxymethylglutathione | cytosol | 4.4.1.22 | none (spontaneous) | -
Formaldehyde dehydrogenase | Hydroxymethylglutathione + NAD+ <-> S-Formylglutathione + H+ + NADH | cytosol | 1.1.1.284 | k141_231_150 | -
S-Formylglutathione hydralase | S-Formylglutathione + H2O -> Formate + Reduced glutathione + H+ | cytosol | 3.1.2.12 | k141_231_151 or k141_95_97 | -
Glutathione oxidoreductase | Oxidized glutathione + H+ + NADPH <-> 2 Reduced glutathione + NADP+ | cytosol | 1.8.1.7 | k141_121_44 or k141_212_132 or k141_29_32 or (k141_269_44 and k141_29_32) | -
Glutamyl-tRNA synthetase | ATP + L-Glutamate + TRNA (Glu) -> AMP + L-Glutamyl-tRNA(Glu) + Diphosphate | cytosol | 6.1.1.17, 6.1.1.24 | k141_189_93 or k141_258_87 | -
Glutamyl-tRNA reductase | L-Glutamyl-tRNA(Glu) + H+ + NADPH -> L-Glutamate 1-semialdehyde + NADP+ + TRNA (Glu) | cytosol | 1.2.1.70 | k141_56_26 | -
Glutamate-1-semialdehyde aminotransferase | L-Glutamate 1-semialdehyde <-> 5-Amino-4-oxopentanoate | cytosol | 5.4.3.8 | k141_240_47 | -
Porphobilinogen synthase | 2 5-Amino-4-oxopentanoate -> 2 H2O + H+ + Porphobilinogen | cytosol | 4.2.1.24 | k141_231_141 | -
Hydroxymethylbilane synthase | H2O + 4 Porphobilinogen -> Hydroxymethylbilane + 4 Ammonium | cytosol | 2.5.1.61, 4.3.1.8 | k141_223_45 | -
Uroporphyrinogen-III synthase | Hydroxymethylbilane -> H2O + Uroporphyrinogen III | cytosol | 4.2.1.75 | k141_223_46 or k141_29_183 | -
Uroporphyrinogen methyltransferase | 2 S-Adenosyl-L-methionine + Uroporphyrinogen III -> 2 S-Adenosyl-L-homocysteine + Dihydrosirohydrochlorin + H+ | cytosol | 2.1.1.107 | k141_223_47 or k141_29_183 | -
Sirohydrochlorin dehydrogenase (NAD) | Dihydrosirohydrochlorin + NAD+ -> H+ + NADH + Sirohydrochlorin | cytosol | 1.3.1.76 | k141_29_183 | -
Sirohydrochlorin ferrochelatase | Fe2+ + Sirohydrochlorin -> 3 H+ + Siroheme | cytosol | 4.99.1.4 | k141_29_183 | -
Uroporphyrinogen decarboxylase (uroporphyrinogen III) | 4 H+ + Uroporphyrinogen III -> 4 CO2 + Coproporphyrinogen III | cytosol | 4.1.1.37 | k141_97_10 | -
Coproporphyrinogen oxidase (O2 required) | Coproporphyrinogen III + 2 H+ + O2 -> 2 CO2 + 2 H2O + Protoporphyrinogen IX | cytosol | 1.3.3.3 | k141_145_23 or k141_189_64 or (k141_145_23 and k141_257_8) | -
Protoporphyrinogen oxidase (aerobic) | 1.5 O2 + Protoporphyrinogen IX -> 3 H2O + Protoporphyrin | cytosol | 1.3.3.4 | k141_223_1 or k141_56_24 | -
Ferrochelatase | Fe2+ + Protoporphyrin -> 2 H+ + Protoheme | cytosol | 4.99.1.1 | k141_189_69 or k141_216_55 or k141_231_38 | -
Heme O synthase | Farnesyl diphosphate + H2O + Protoheme -> Heme O C49H56FeN4O5 + Diphosphate | cytosol | 2.5.1.- | k141_231_84 | -
Protoporphyrinogen oxidase (anaerobic) | 3 Fumarate + Protoporphyrinogen IX -> Protoporphyrin + 3 Succinate | cytosol | 1.3.3.4 | k141_223_1 | -
Oxygen Independent coproporphyrinogen-III oxidase | 2 S-Adenosyl-L-methionine + Coproporphyrinogen III -> 2 CO2 + 2 5'-Deoxyadenosine + 2 L-Methionine + Protoporphyrinogen IX | cytosol | 1.3.98.3, 1.3.99.22 | k141_145_23 or k141_257_8 | -
5'-deoxyadenosine nuclosidase | 5'-Deoxyadenosine + H2O -> 5'-deoxyribose + Adenine | cytosol | - | k141_240_42 | -
O-Phospho-4-hydroxy-L-threonine:2-oxoglutarate aminotransferase | L-Glutamate + 2-Oxo-3-hydroxy-4-phosphobutanoate <-> 2-Oxoglutarate + O-Phospho-4-hydroxy-L-threonine | cytosol | 2.6.1.52 | k141_272_109 | -
2-oxoglutarate decarboxylase | 2-Oxoglutarate + H+ + Thiamine diphosphate -> CO2 + Succinate semialdehyde-thiamin diphosphate anion | cytosol | 4.1.1.71 | k141_189_208 | -
2-succinyl-6-hydroxy-2,4-cyclohexadiene 1-carboxylate synthase | Isochorismate + Succinate semialdehyde-thiamin diphosphate anion -> 2-Succinyl-6-hydroxy-2,4-cyclohexadiene-1-carboxylate + Pyruvate + Thiamine diphosphate | cytosol | - | k141_189_208 | -
O-succinylbenzoate-CoA synthase | 2-Succinyl-6-hydroxy-2,4-cyclohexadiene-1-carboxylate -> H2O + O-Succinylbenzoate | cytosol | 4.2.1.113 | k141_189_211 | -
O-succinylbenzoate-CoA ligase | ATP + CoA + O-Succinylbenzoate -> AMP + Diphosphate + O-Succinylbenzoyl-CoA | cytosol | 6.2.1.26 | k141_189_212 or k141_240_160 | -
1,4-dihydroxy-2-napthoyl-CoA synthase | H+ + O-Succinylbenzoyl-CoA -> 1,4-dihydroxy-2-napthoyl-CoA + H2O | cytosol | - | k141_189_210 | -
1,4-dihydroxy-2-napthoyl-CoA thioesterase | 1,4-dihydroxy-2-napthoyl-CoA + H2O -> CoA + 1,4-Dihydroxy-2-naphthoate + H+ | cytosol | - | k141_258_145 or k141_269_75 | -
1,4-dihydroxy-2-naphthoate octaprenyltransferase | 1,4-Dihydroxy-2-naphthoate + All-trans-Octaprenyl diphosphate -> 2-Demethylmenaquinone 8 + CO2 + H+ + Diphosphate | cytosol | - | k141_101_35 | -
S-adenosylmethione:2-demethylmenaquinone methyltransferase | 2-Demethylmenaquinone 8 + S-Adenosyl-L-methionine -> S-Adenosyl-L-homocysteine + H+ + Menaquinone 8 | cytosol | - | k141_223_16 | -
L-aspartate oxidase | L-Aspartate + Menaquinone 8 -> H+ + Iminoaspartate + Menaquinol 8 | cytosol | - | k141_3_126 | -
Quinolinate synthase | Dihydroxyacetone phosphate + Iminoaspartate -> 2 H2O + Phosphate + Quinolinate | cytosol | 2.5.1.72 | k141_27_56 | -
Nicotinate-nucleotide diphosphorylase (carboxylating) | 2 H+ + 5-Phospho-alpha-D-ribose 1-diphosphate + Quinolinate -> CO2 + Nicotinate D-ribonucleotide + Diphosphate | cytosol | 2.4.2.19 | k141_240_92 | -
1,4-dihydroxy-2-naphthoate octaprenyltransferase | 1,4-Dihydroxy-2-naphthoate + H+ + All-trans-Octaprenyl diphosphate -> 2-Demethylmenaquinol 8 + CO2 + Diphosphate | cytosol | 2.5.1.74 | k141_145_260 or k141_212_99 | -
S-adenosylmethione:2-demthylmenaquinole methyltransferase (menaquinone 8) | 2-Demethylmenaquinol 8 + S-Adenosyl-L-methionine -> S-Adenosyl-L-homocysteine + H+ + Menaquinol 8 | cytosol | 2.1.1.163 | k141_223_16 | -
Naphthoate synthase | O-Succinylbenzoyl-CoA -> CoA + 1,4-Dihydroxy-2-naphthoate | cytosol | 4.1.3.36 | k141_189_210 or k141_240_161 | -
1-deoxy-D-xylulose 5-phosphate synthase | Glyceraldehyde 3-phosphate + H+ + Pyruvate -> CO2 + 1-deoxy-D-xylulose 5-phosphate | cytosol | 2.2.1.7 | k141_231_92 | -
1-deoxy-D-xylulose reductoisomerase | 1-deoxy-D-xylulose 5-phosphate + H+ + NADPH -> 2-C-methyl-D-erythritol 4-phosphate + NADP+ | cytosol | 1.1.1.267 | k141_240_30 | -
2-C-methyl-D-erythritol 4-phosphate cytidylyltransferase | 2-C-methyl-D-erythritol 4-phosphate + CTP + H+ -> 4-(cytidine 5'-diphospho)-2-C-methyl-D-erythritol + Diphosphate | cytosol | 2.7.7.60 | k141_145_252 or k141_145_253 | -
4-(cytidine 5'-diphospho)-2-C-methyl-D-erythritol kinase | 4-(cytidine 5'-diphospho)-2-C-methyl-D-erythritol + ATP -> 2-phospho-4-(cytidine 5'-diphospho)-2-C-methyl-D-erythritol + ADP + H+ | cytosol | 2.7.1.148 | k141_56_28 | -
2-C-methyl-D-erythritol 2,4-cyclodiphosphate synthase | 2-phospho-4-(cytidine 5'-diphospho)-2-C-methyl-D-erythritol -> 2-C-methyl-D-erythritol 2,4-cyclodiphosphate + CMP | cytosol | 4.6.1.12 | k141_145_253 | -
2C-methyl-D-erythritol 2,4 cyclodiphosphate dehydratase | 2-C-methyl-D-erythritol 2,4-cyclodiphosphate + NADH -> 1-hydroxy-2-methyl-2-(E)-butenyl 4-diphosphate + H2O + NAD+ | cytosol | - | k141_3_67 | -
1-hydroxy-2-methyl-2-(E)-butenyl 4-diphosphate reductase (dmpp) | 1-hydroxy-2-methyl-2-(E)-butenyl 4-diphosphate + H+ + NADH -> Dimethylallyl diphosphate + H2O + NAD+ | cytosol | 1.17.1.2 | k141_240_169 or k141_272_113 | -
Dimethylallyltranstransferase | Dimethylallyl diphosphate + Isopentenyl diphosphate -> Geranyl diphosphate + Diphosphate | cytosol | 2.5.1.1 | k141_150_170 or k141_231_91 | -
Geranyltranstransferase | Geranyl diphosphate + Isopentenyl diphosphate -> Farnesyl diphosphate + Diphosphate | cytosol | 2.5.1.10 | k141_150_170 or k141_231_91 or k141_240_29 | -
Octaprenyl pyrophosphate synthase | Farnesyl diphosphate + 5 Isopentenyl diphosphate -> All-trans-Octaprenyl diphosphate + 5 Diphosphate | cytosol | 2.5.1.90 | k141_150_170 | -
Hydroxybenzoate octaprenyltransferase | 4-Hydroxybenzoate + All-trans-Octaprenyl diphosphate -> 3-Octaprenyl-4-hydroxybenzoate + Diphosphate | cytosol | 2.5.1.39 | k141_101_35 | -
Octaprenyl-hydroxybenzoate decarboxylase | 3-Octaprenyl-4-hydroxybenzoate + H+ -> 2-Octaprenylphenol + CO2 | cytosol | 4.1.1.98 | k141_145_260 or k141_189_164 or k141_223_8 or (k141_189_164 and k141_223_8) | -
2-Octaprenylphenol hydroxylase | 2-Octaprenylphenol + 0.5 O2 -> 2-Octaprenyl-6-hydroxyphenol | cytosol | - | k141_223_14 | -
2-Octaprenylphenol hydroxylase (NADPH) | 2-Octaprenylphenol + H+ + NADPH + O2 -> 2-Octaprenyl-6-hydroxyphenol + H2O + NADP+ | cytosol | - | k141_145_80 | -
Undecaprenyl diphosphate synthase | Farnesyl diphosphate + 8 Isopentenyl diphosphate + H+ -> 8 Diphosphate + Undecaprenyl diphosphate | cytosol | 2.5.1.31 | k141_240_29 or (k141_150_170 and k141_240_29) | -
Isopentenyl-diphosphate D-isomerase | Isopentenyl diphosphate <-> Dimethylallyl diphosphate | cytosol | 5.3.3.2 | k141_145_96 or k141_87_60 | -
1-hydroxy-2-methyl-2-(E)-butenyl 4-diphosphate reductase (ipdp) | 1-hydroxy-2-methyl-2-(E)-butenyl 4-diphosphate + H+ + NADH -> H2O + Isopentenyl diphosphate + NAD+ | cytosol | 1.17.1.2 | k141_240_169 or k141_272_113 | -
Pyridoxine 5'-phosphate synthase | 1-deoxy-D-xylulose 5-phosphate + NAD+ + O-Phospho-4-hydroxy-L-threonine -> CO2 + 2 H2O + H+ + NADH + Pyridoxine 5'-phosphate + Phosphate | cytosol | - | k141_240_145 or (k141_240_145 and k141_3_116) | -
Pyridoxine 5'-phosphate oxidase | O2 + Pyridoxine 5'-phosphate -> Hydrogen peroxide + Pyridoxal 5'-phosphate | cytosol | 1.4.3.5 | k141_269_28 | -
D-alanine transaminase | D-Alanine + Pyridoxal 5'-phosphate -> Pyridoxamine 5'-phosphate + Pyruvate | cytosol | - | k141_272_75 or k141_3_103 or (k141_272_75 and k141_3_103) | -
Pyridoxamine 5'-phosphate oxidase | H2O + O2 + Pyridoxamine 5'-phosphate -> Hydrogen peroxide + Ammonium + Pyridoxal 5'-phosphate | cytosol | 1.4.3.5 | k141_269_28 | -
Alanine transaminase | L-Alanine + Pyridoxal 5'-phosphate -> Pyridoxamine 5'-phosphate + Pyruvate | cytosol | - | k141_272_75 or k141_3_103 or (k141_272_75 and k141_3_103) | -
Pyridoxal 5-phosphate phosphatase | H2O + Pyridoxal 5'-phosphate -> Phosphate + Pyridoxal | cytosol | 3.1.3.74 | k141_223_23 or k141_231_66 or k141_258_82 or k141_27_40 | -
Pyridoxal kinase | ATP + Pyridoxal -> ADP + H+ + Pyridoxal 5'-phosphate | cytosol | 2.7.1.35 | k141_189_81 or k141_269_26 | -
Pyridoxine 5-phosphate phosphatase | H2O + Pyridoxine 5'-phosphate -> Phosphate + Pyridoxine | cytosol | 3.1.3.74 | k141_27_40 | -
Pyridoxine kinase | ATP + Pyridoxine -> ADP + H+ + Pyridoxine 5'-phosphate | cytosol | 2.7.1.35 | k141_189_81 or k141_269_26 | -
Thiazole phosphate synthesis | ATP + L-Cysteine + 1-deoxy-D-xylulose 5-phosphate + L-Tyrosine -> 4-Hydroxy-benzyl alcohol + 4-Methyl-5-(2-phosphoethyl)-thiazole + L-Alanine + AMP + CO2 + H2O + H+ + Diphosphate | cytosol | - | k141_231_96 or k141_269_69 or k141_272_25 or k141_3_82 or k141_97_17 or (k141_231_89 and k141_97_15) or (k141_269_69 and k141_272_25) or (k141_269_69 and k141_97_15) or (k141_272_25 and k141_3_82) or (k141_3_82 and k141_97_15) or (k141_231_89 and k141_3_82 and k141_97_17) or (k141_231_88 and k141_231_89 and k141_97_15 and k141_97_17 and k141_97_18) or (k141_231_89 and k141_3_82 and k141_97_15 and k141_97_17 and k141_97_18) or (k141_231_89 and k141_3_82 and k141_97_15 and k141_97_16 and k141_97_17 and k141_97_18) | -
Thiamine-phosphate diphosphorylase | 2-Methyl-4-amino-5-hydroxymethylpyrimidine diphosphate + 4-Methyl-5-(2-phosphoethyl)-thiazole + H+ -> Diphosphate + Thiamin monophosphate | cytosol | 2.5.1.3 | k141_95_150 or k141_97_14 | -
Thiamine-phosphate kinase | ATP + Thiamin monophosphate -> ADP + Thiamine diphosphate | cytosol | 2.7.4.16 | k141_231_89 or k141_231_96 | -
Thiamin pyrophosphatase | H2O + Thiamine diphosphate -> H+ + Phosphate + Thiamin monophosphate | cytosol | 3.6.1.-, 3.6.1.15 | k141_145_24 or k141_25_12 | -
Biotin synthase (ala-L producing) | L-Cysteine + Dethiobiotin <-> L-Alanine + Biotin + 2 H+ | cytosol | - | k141_27_31 | -
Biotin synthase | Dethiobiotin + 2 Sulfur <-> Biotin + Hydrogen sulfide | cytosol | 2.8.1.6 | k141_27_31 | -
2-succinyl-5-enolpyruvyl-6-hydroxy-3-cyclohexene-1-carboxylate synthase | 2-Oxoglutarate + H+ + Isochorismate -> 2-succinyl-5-enolpyruvyl-6-hydroxy-3-cyclohexene-1-carboxylate + CO2 | cytosol | 2.2.1.9 | k141_189_208 | -
2-succinyl-6-hydroxy-2,4-cyclohexadiene 1-carboxylate synthase | 2-succinyl-5-enolpyruvyl-6-hydroxy-3-cyclohexene-1-carboxylate -> 2-Succinyl-6-hydroxy-2,4-cyclohexadiene-1-carboxylate + Pyruvate | cytosol | 4.2.99.20 | k141_189_208 or k141_189_209 | -
4-Hydroxy-L-threonine synthase | H2O + O-Phospho-4-hydroxy-L-threonine -> 4-Hydroxy-L-threonine + Phosphate | cytosol | 4.2.3.1 | k141_240_193 | -
4-Hydroxy-L-threonine kinase | 4-Hydroxy-L-threonine + ATP -> ADP + H+ + O-Phospho-4-hydroxy-L-threonine | cytosol | 2.7.1 | k141_240_194 | -
4-amino-4-deoxychorismate synthase | Chorismate + L-Glutamine -> 4-amino-4-deoxychorismate + L-Glutamate | cytosol | 2.6.1.85 | k141_269_200 or k141_29_191 or (k141_269_200 and k141_29_191) | -
4-aminobenzoate synthase | 4-amino-4-deoxychorismate -> 4-Aminobenzoate + H+ + Pyruvate | cytosol | 4.1.3.38 | k141_101_34 or k141_269_200 or k141_29_191 or k141_89_1 or k141_89_2 | -
Adenosyl cobinamide kinase | Adenosyl cobinamide + ATP -> Adenosyl cobinamide phosphate + ADP + H+ | cytosol | 2.7.1.156 | k141_269_384 or k141_89_11 | -
4-amino-2-methyl-5-phosphomethylpyrimidine synthetase | 5-amino-1-(5-phospho-D-ribosyl)imidazole + H2O + NAD+ -> 4-Amino-2-methyl-5-phosphomethylpyrimidine + 2 Formate + 3 H+ + NADH | cytosol | - | k141_97_13 | -
Phosphomethylpyrimidine kinase | 4-Amino-2-methyl-5-phosphomethylpyrimidine + ATP -> 2-Methyl-4-amino-5-hydroxymethylpyrimidine diphosphate + ADP | cytosol | 2.7.4.7 | k141_95_150 | -
2-Methyl-4-amino-5-hydroxymethylpyrimidine diphosphatase | 2-Methyl-4-amino-5-hydroxymethylpyrimidine diphosphate + H2O -> 4-Amino-2-methyl-5-phosphomethylpyrimidine + H+ + Phosphate | cytosol | - | k141_231_66 or k141_25_12 | -
Aspartate 1-decarboxylase | L-Aspartate + H+ -> Beta-Alanine + CO2 | cytosol | 4.1.1.11, 4.1.1.15 | k141_240_70 or k141_5_1 | -
Pantothenate synthase | Beta-Alanine + ATP + (R)-Pantoate -> AMP + H+ + (R)-Pantothenate + Diphosphate | cytosol | 6.3.2.1 | k141_240_67 | -
Pantothenate kinase | ATP + (R)-Pantothenate -> D-4'-Phosphopantothenate + ADP + H+ | cytosol | 2.7.1.33 | k141_40_3 | -
Phosphopantothenate-cysteine ligase | D-4'-Phosphopantothenate + CTP + L-Cysteine -> N-((R)-4-Phosphopantothenoyl)-L-cysteine + CMP + H+ + Diphosphate | cytosol | 6.3.2.5 | k141_121_18 | -
Phosphopantothenoylcysteine decarboxylase | N-((R)-4-Phosphopantothenoyl)-L-cysteine + H+ -> CO2 + Pantetheine 4'-phosphate | cytosol | 4.1.1.36 | k141_121_18 | -
Pantetheine-phosphate adenylyltransferase | ATP + H+ + Pantetheine 4'-phosphate -> Dephospho-CoA + Diphosphate | cytosol | 2.7.7.3 | k141_121_23 | -
Dephospho-CoA kinase | ATP + Dephospho-CoA -> ADP + CoA + H+ | cytosol | 2.7.1.24 | k141_240_97 | -
L-aspartate oxidase | L-Aspartate + Ubiquinone-8 -> H+ + Iminoaspartate + Ubiquinol-8 | cytosol | - | k141_3_126 | -
L-aspartate oxidase | L-Aspartate + Fumarate -> H+ + Iminoaspartate + Succinate | cytosol | 1.5.99 | k141_3_126 | -
L-aspartate oxidase | L-Aspartate + O2 -> Hydrogen peroxide + H+ + Iminoaspartate | cytosol | 1.4.3.16 | k141_3_126 | -
Biotin synthase | S-Adenosyl-L-methionine + Dethiobiotin + Sulfur -> Biotin + 5'-Deoxyadenosine + H+ + L-Methionine | cytosol | 2.8.1.6 | k141_27_31 | -
Chorismate pyruvate lyase | Chorismate -> 4-Hydroxybenzoate + Pyruvate | cytosol | 4.1.3.40 | k141_101_34 or k141_89_1 | -
Cob I yrinate a c diamide adenosyltransferase 1 | ATP + Cob-I-yrinate-a-c-diamide + H+ <-> Adenosyl-cobyrinate-a-c-diamide + Inorganic triphosphate | cytosol | - | k141_24_131 | -
Cob I yrinate a c diamide adenosyltransferase 2 | ATP + Cob-I-yrinate-a-c-diamide + H2O -> Adenosyl-cobyrinate-a-c-diamide + Phosphate + Diphosphate | cytosol | - | k141_189_50 | -
3,4-Dihydroxy-2-butanone-4-phosphate synthase | D-Ribulose 5-phosphate -> 3,4-dihydroxy-2-butanone 4-phosphate + Formate | cytosol | 4.1.99.12 | k141_150_37 or k141_24_122 | -
Riboflavin synthase | 4-(1-D-Ribitylamino)-5-aminouracil + 3,4-dihydroxy-2-butanone 4-phosphate -> 6,7-Dimethyl-8-(1-D-ribityl)lumazine + 2 H2O + Phosphate | cytosol | 2.5.1.78, 2.5.1.9 | k141_231_98 or k141_269_53 or (k141_231_98 and k141_269_53) | -
Riboflavin synthase | 2 6,7-Dimethyl-8-(1-D-ribityl)lumazine -> 4-(1-D-Ribitylamino)-5-aminouracil + Riboflavin C17H20N4O6 | cytosol | 2.5.1.9 | k141_231_98 or k141_269_53 or (k141_231_98 and k141_269_53) | -
Flavin reductase | H+ + NADPH + Riboflavin C17H20N4O6 -> NADP+ + Reduced riboflavin | cytosol | 1.5.1.30, 1.5.1.41 | k141_223_7 or (k141_145_234 and k141_145_235) | -
Flavin reductase (NAD) | H+ + NADH + Riboflavin C17H20N4O6 -> NAD+ + Reduced riboflavin | cytosol | 1.5.1.36, 1.5.1.41 | k141_223_7 or k141_231_213 | -
Riboflavin kinase | ATP + Riboflavin C17H20N4O6 -> ADP + FMN C17H19N4O9P + H+ | cytosol | 2.7.1.26 | k141_240_173 | -
FMN adenylyltransferase | ATP + FMN C17H19N4O9P + H+ -> FAD + Diphosphate | cytosol | 2.7.7.2 | k141_240_173 | -
FMN reductase | FMN C17H19N4O9P + H+ + NADH -> Reduced FMN + NAD+ | cytosol | 1.5.1.-, 1.5.1.36, 1.5.1.39, 1.5.1.41, 1.5.1.42 | k141_212_91 or k141_216_123 or k141_223_7 or k141_231_213 | -
FMN reductase | FMN C17H19N4O9P + H+ + NADPH -> Reduced FMN + NADP+ | cytosol | 1.5.1.-, 1.5.1.38, 1.5.1.39 | k141_216_123 or k141_223_7 or (k141_145_234 and k141_145_235) | -
2,3-dihydroxybenzoylserine hydrolase | 2,3-dihydroxybenzoylserine + H2O -> 2,3-Dihydroxybenzoate + L-Serine | cytosol | - | - | -
2,3-dihydro-2,3-dihydroxybenzoate dehydrogenase | 2,3-Dihydro-2,3-dihydroxybenzoate + NAD+ <-> 2,3-Dihydroxybenzoate + H+ + NADH | cytosol | 1.3.1.28 | k141_191_3 or k141_258_15 | -
2,3-dihydroxybenzoate adenylate synthase | 2,3-Dihydroxybenzoate + ATP + H+ -> (2,3-Dihydroxybenzoyl)adenylate + Diphosphate | cytosol | 2.7.7.58 | k141_258_13 | -
Enterochelin synthase | 3 (2,3-Dihydroxybenzoyl)adenylate + 3 L-seryl-AMP -> 6 AMP + Enterochelin + 10 H+ | cytosol | - | k141_258_1 | -
(L-seryl)adenylate synthase | ATP + H+ + L-Serine <-> Diphosphate + L-seryl-AMP | cytosol | - | k141_258_5 | -
Dihydromonapterin reductase | Dihydromonapterin + H+ + NADPH -> NADP+ + Tetrahydromonapterin | cytosol | - | k141_17_6 | -
DTBTST | 2 S-Adenosyl-L-methionine + Dethiobiotin + Sulfur -> Biotin + 2 5'-Deoxyadenosine + 2 L-Methionine | cytosol | - | k141_27_31 | -
1-Deoxy-D-xylulose kinase | ATP + 1-deoxy-D-xylulose -> ADP + 1-deoxy-D-xylulose 5-phosphate + H+ | cytosol | 2.7.1 | k141_87_19 | -
Erythrose 4-phosphate dehydrogenase | D-Erythrose 4-phosphate + H2O + NAD+ <-> 4-Phospho-D-erythronate + 2 H+ + NADH | cytosol | 1.2.1.72 | k141_145_56 or k141_269_167 | -
Erythronate 4-phosphate (4per) dehydrogenase | 4-Phospho-D-erythronate + NAD+ <-> H+ + NADH + 2-Oxo-3-hydroxy-4-phosphobutanoate | cytosol | 1.1.1.290 | k141_145_74 or k141_189_155 | -
FAD reductase | FAD + H+ + NADH -> FADH2 + NAD+ | cytosol | 1.5.1.36, 1.5.1.37, 1.5.1.45 | k141_223_7 | -
FAD reductase | FAD + H+ + NADPH -> FADH2 + NADP+ | cytosol | 1.5.1.30, 1.5.1.45 | k141_145_234 and k141_145_235 | -
GDP diphosphokinase | ATP + GDP -> AMP + H+ + Guanosine 3',5'-bis(diphosphate) | cytosol | 2.7.6.5 | k141_121_7 or k141_145_214 | -
Guanosine-3',5'-bis(diphosphate) 3'-diphosphatase | H2O + Guanosine 3',5'-bis(diphosphate) -> GDP + Diphosphate | cytosol | 3.1.7.2 | k141_121_7 or k141_145_215 | -
Glutathione hydralase (periplasmic) | Reduced glutathione + H2O -> Cys Gly + L-Glutamate | periplasm | 3.4.19.13 | k141_29_107 | -
GTP cyclohydrolase I | GTP + H2O -> 2-Amino-4-hydroxy-6-(erythro-1,2,3-trihydroxypropyl)dihydropteridine triphosphate + Formate + H+ | cytosol | 3.5.4.16 | k141_240_59 or k141_95_98 | -
Dihydroneopterin triphosphate pyrophosphatase | 2-Amino-4-hydroxy-6-(erythro-1,2,3-trihydroxypropyl)dihydropteridine triphosphate + H2O -> Dihydroneopterin monophosphate + H+ + Diphosphate | cytosol | 3.6.1.67 | k141_145_171 or k141_223_27 or k141_231_30 or k141_240_100 or k141_269_148 or k141_269_257 | -
Dihydroneopterin monophosphate dephosphorylase | Dihydroneopterin monophosphate + H2O -> Dihydroneopterin + Phosphate | cytosol | 3.6.1.- | k141_145_171 or k141_223_27 or k141_231_130 or k141_231_30 or k141_269_257 or k141_29_28 | -
Dihydroneopterin aldolase reversible | Dihydroneopterin <-> 6-hydroxymethyl dihydropterin + Glycolaldehyde | cytosol | 4.1.2.25 | k141_150_48 or k141_212_117 | -
6-hydroxymethyl-dihydropterin pyrophosphokinase | 6-hydroxymethyl dihydropterin + ATP -> 6-hydroxymethyl-dihydropterin pyrophosphate + AMP + H+ | cytosol | 2.7.6.3 | k141_150_160 or k141_240_59 | -
GTP cyclohydrolase II (25drapp) | GTP + 3 H2O -> 2,5-Diamino-6-(ribosylamino)-4-(3H)-pyrimidinone 5'-phosphate + Formate + 2 H+ + Diphosphate | cytosol | 3.5.4.25 | k141_150_37 or k141_24_122 | -
Diaminohydroxyphosphoribosylaminopryrimidine deaminase (25drapp) | 2,5-Diamino-6-(ribosylamino)-4-(3H)-pyrimidinone 5'-phosphate + H2O + H+ -> 5-Amino-6-(5'-phosphoribosylamino)uracil + Ammonium | cytosol | 3.5.4.26 | k141_231_99 | -
5-amino-6-(5-phosphoribosylamino)uracil reductase | 5-Amino-6-(5'-phosphoribosylamino)uracil + H+ + NADPH -> 5-Amino-6-(5'-phosphoribitylamino)uracil + NADP+ | cytosol | 1.1.1.193 | k141_231_99 | -
Pyrimidine phosphatase | 5-Amino-6-(5'-phosphoribitylamino)uracil + H2O -> 4-(1-D-Ribitylamino)-5-aminouracil + Phosphate | cytosol | 3.1.3.-, 3.1.3.104 | k141_101_5 or k141_223_38 or k141_231_98 or k141_272_45 | -
GTP diphosphokinase | ATP + GTP -> AMP + Guanosine 3'-diphosphate 5'-triphosphate + H+ | cytosol | 2.7.6.5 | k141_121_7 or k141_145_214 | -
Guanosine 3'-diphosphate 5'-triphosphate 3'-diphosphatase | Guanosine 3'-diphosphate 5'-triphosphate + H2O -> GTP + Diphosphate | cytosol | 3.1.7.2 | k141_121_7 or k141_145_215 | -
Guanosine-5'-triphosphate,3'-diphosphate diphosphatase | Guanosine 3'-diphosphate 5'-triphosphate + H2O -> H+ + Phosphate + Guanosine 3',5'-bis(diphosphate) | cytosol | 3.6.1.11, 3.6.1.40 | k141_189_6 or k141_223_67 | -
Hydroxyethylthiazole kinase | 4-Methyl-5-(2-hydroxyethyl)-thiazole + ATP -> 4-Methyl-5-(2-phosphoethyl)-thiazole + ADP + H+ | cytosol | 2.7.1.50 | k141_231_88 or k141_95_149 | -
Hydroxymethylpyrimidine kinase (ATP) | 4-Amino-5-hydroxymethyl-2-methylpyrimidine + ATP -> 4-Amino-2-methyl-5-phosphomethylpyrimidine + ADP + H+ | cytosol | 2.7.1.49 | k141_189_81 or k141_189_86 or k141_269_26 or k141_95_150 | -
Isochorismate synthase | Chorismate <-> Isochorismate | cytosol | 5.4.4.2 | k141_189_207 or k141_258_12 | -
Isochorismatase | H2O + Isochorismate -> 2,3-Dihydro-2,3-dihydroxybenzoate + Pyruvate | cytosol | 3.3.2.1 | k141_258_14 | -
Lipoate-ATP adenylate transferase | ATP + Lipoate + H+ -> Lipoyl-AMP + Diphosphate | cytosol | 2.7.7.63, 6.3.1.20 | k141_240_217 | -
Lipoyl-adenylate protein ligase | Lipoyl-AMP -> AMP + Lipoate (protein bound) | cytosol | - | k141_240_217 | -
L threonine kinase | ATP + L-Threonine -> ADP + H+ + L-Threonine O-3-phosphate | cytosol | 2.7.1.177 | k141_240_215 | -
L threonine phosphate decarboxylase | H+ + L-Threonine O-3-phosphate -> D-1-Aminopropan-2-ol O-phosphate + CO2 | cytosol | 4.1.1.81 | k141_141_20 | -
3-methyl-2-oxobutanoate hydroxymethyltransferase | 3-Methyl-2-oxobutanoate + H2O + 5,10-Methylenetetrahydrofolate -> 2-Dehydropantoate + 5,6,7,8-Tetrahydrofolate | cytosol | 2.1.2.11 | k141_240_66 | -
2-dehydropantoate 2-reductase | 2-Dehydropantoate + H+ + NADPH -> NADP+ + (R)-Pantoate | cytosol | 1.1.1.169 | k141_223_70 or k141_231_87 | -
NAD diphosphatase | H2O + NAD+ -> AMP + 2 H+ + NMN | cytosol | 3.6.1.22, 3.6.1.9 | k141_189_88 or k141_97_11 | -
Nicotinamide-nucleotide adenylyltransferase | ATP + H+ + NMN -> NAD+ + Diphosphate | cytosol | 2.7.7.1, 2.7.7.18 | k141_240_213 or k141_258_57 | -
Nicotinamide-nucleotide amidase | H2O + NMN -> Ammonium + Nicotinate D-ribonucleotide | cytosol | 3.5.1.42 | k141_145_300 | -
NMN nucleosidase | H2O + NMN -> H+ + Nicotinamide + Alpha-D-Ribose 5-phosphate | cytosol | 3.2.2.14 | k141_258_69 | -
Nicotinamidase | H2O + Nicotinamide -> Nicotinate + Ammonium | cytosol | 3.5.1.19 | k141_216_65 or k141_269_156 | -
Nicotinic acid mononucleotide pyrophosphorylase | ATP + H2O + Nicotinate + 5-Phospho-alpha-D-ribose 1-diphosphate -> ADP + Nicotinate D-ribonucleotide + Phosphate + Diphosphate | cytosol | 6.3.4.21 | k141_272_133 | -
NAD kinase | ATP + NAD+ -> ADP + H+ + NADP+ | cytosol | 2.7.1.23 | k141_240_343 | -
NAD synthase (nh3) | ATP + Deamino-NAD+ + Ammonium -> AMP + H+ + NAD+ + Diphosphate | cytosol | 6.3.1.5, 6.3.5.1 | k141_269_129 | -
Nmn hydrolysis | H2O + NMN -> Phosphate + N Ribosylnicotinamide | extracellular space | 3.1.3.-, 3.1.3.5 | k141_145_233 | -
Pyridoxamine kinase | ATP + Pyridoxamine -> ADP + H+ + Pyridoxamine 5'-phosphate | cytosol | 2.7.1.35 | k141_189_81 or k141_269_26 | -
Ribosylnicotinamide kinase | ATP + N Ribosylnicotinamide -> ADP + H+ + NMN | cytosol | 2.7.1.22 | k141_240_213 | -
Thiamine kinase | ATP + Thiamin -> ADP + H+ + Thiamin monophosphate | cytosol | 2.7.1.89 | k141_89_11 | -
Tyrosine lyase | S-Adenosyl-L-methionine + NADPH + L-Tyrosine -> P-Cresol + 5'-Deoxyadenosine + Dehydroglycine + H+ + L-Methionine + NADP+ | cytosol | 4.1.99.19 | k141_97_17 | -
Fe(III) reduction | FADH2 + 2 Iron (Fe3+) -> FAD + 2 Fe2+ + 2 H+ | cytosol | - | k141_223_7 | -
Iron-sulfur cluster repair | [3Fe-4S] damaged iron-sulfur cluster + Fe2+ -> [4Fe-4S] iron-sulfur cluster | cytosol | - | k141_179_59 | -
Iron-sulfur cluster damage (nitrous oxide, spontaneous) | 2 [4Fe-4S] iron-sulfur cluster + 2 H+ + 2 Nitric oxide -> 2 [3Fe-4S] damaged iron-sulfur cluster + 2 Iron (Fe3+) + H2O + Nitrous oxide | cytosol | - | none (spontaneous) | -

Genes: k141_231_66, k141_25_12, k141_24_72, k141_24_73, k141_240_194, k141_240_193, k141_240_42, k141_101_34, k141_269_200, k141_29_191, k141_89_1, k141_89_2, k141_269_384, k141_89_11, k141_272_75, k141_3_103, k141_223_16, k141_97_13, k141_231_99, k141_240_70, k141_5_1, k141_3_126, k141_27_31, k141_56_28, k141_24_131, k141_189_50, k141_145_23, k141_189_64, k141_257_8, k141_150_37, k141_24_122, k141_191_3, k141_258_15, k141_258_13, k141_145_174, k141_150_160, k141_17_6, k141_189_74, k141_240_149, k141_189_160, k141_101_35, k141_145_260, k141_212_99, k141_189_210, k141_258_145, k141_269_75, k141_150_48, k141_212_117, k141_150_170, k141_231_91, k141_240_169, k141_272_113, k141_145_171, k141_223_27, k141_231_130, k141_231_30, k141_269_257, k141_29_28, k141_240_100, k141_269_148, k141_240_97, k141_223_70, k141_231_87, k141_240_30, k141_231_92, k141_87_19, k141_145_56, k141_269_167, k141_258_1, k141_223_7, k141_145_234, k141_145_235, k141_231_150, k141_189_69, k141_216_55, k141_231_38, k141_179_59, k141_231_213, k141_240_173, k141_212_91, k141_216_123, k141_240_47, k141_121_7, k141_145_214, k141_145_215, k141_145_308, k141_56_26, k141_189_93, k141_258_87, k141_240_29, k141_121_44, k141_212_132, k141_29_32, k141_269_44, k141_29_107, k141_145_31, k141_240_59, k141_95_98, k141_189_6, k141_223_67, k141_231_84, k141_231_88, k141_95_149, k141_223_45, k141_189_81, k141_189_86, k141_269_26, k141_95_150, k141_189_207, k141_258_12, k141_258_14, k141_145_96, k141_87_60, k141_240_217, k141_240_215, k141_3_67, k141_145_253, k141_145_252, k141_240_66, k141_189_88, k141_97_11, k141_240_343, k141_269_129, k141_272_133, k141_240_213, k141_258_57, k141_145_300, k141_258_69, k141_145_233, k141_216_65, k141_269_156, k141_240_92, k141_240_161, k141_272_109, k141_189_164, k141_223_8, k141_223_14, k141_145_80, k141_189_208, k141_240_67, k141_269_28, k141_240_145, k141_3_116, k141_27_40, k141_145_74, k141_189_155, k141_101_5, k141_223_38, k141_231_98, k141_272_45, k141_40_3, k141_231_141, k141_121_18, k141_223_1, k141_56_24, k141_121_23, k141_223_23, k141_258_82, k141_27_56, k141_269_53, k141_258_5, k141_231_151, k141_95_97, k141_189_209, k141_29_183, k141_189_212, k141_240_160, k141_189_211, k141_145_24, k141_141_20, k141_231_96, k141_269_69, k141_272_25, k141_3_82, k141_97_17, k141_231_89, k141_97_15, k141_97_18, k141_97_16, k141_97_14, k141_223_47, k141_223_46, k141_97_10